Path2Models BMID000000140862: Aminobenzoate degradation
Organism: Helicobacter pylori (strain B38)
1 reaction and 1 gene.
The model assigns no subsystems; reactions are grouped by the KEGG pathway of their KEGG reaction, so a group may be only a fragment of its pathway. Arrows are two-way because the pipeline did not curate directions.

- H2O + benzamide <=> NH4(+) + benzoate in the intracellular. Acylamide aminohydrolase (EC 3.5.1.13, 3.5.1.4, 3.5.5.1), encoded by HELPY_0300. KEGG R05590.